Lactobacillus kunkeei EFB6 (Tjmoutinho/Lactobacillus): Transport
Organism: Apilactobacillus kunkeei EFB6
79 reactions and 49 genes.
The model file names no subsystems; reactions are grouped by the subsystem or pathway that their identifiers have in BiGG, VMH, KEGG or MetaCyc, so a group may be only a fragment of its pathway.

1. L-methionine R-oxide transport via ABC system
   H2O [cytosol] + ATP [cytosol] + L-methionine R-oxide [extracellular] -> ADP [cytosol] + Phosphate [cytosol] + H+ [cytosol] + L-methionine R-oxide [cytosol]
   Genes: (1419324_._3_._peg_._1086 or 1419324_._3_._peg_._1158 or 1419324_._3_._peg_._382 or 1419324_._3_._peg_._920) and (1419324_._3_._peg_._1087 or 1419324_._3_._peg_._1156 or 1419324_._3_._peg_._383 or 1419324_._3_._peg_._921)

2. Lead (Pb+2) ABC transporter
   H2O [cytosol] + ATP [cytosol] + Pb [cytosol] -> ADP [cytosol] + Phosphate [cytosol] + H+ [cytosol] + Pb [extracellular]
   Genes: 1419324_._3_._peg_._722

3. glycine transport in/out via proton symport, EC 2.A.3.1.-
   Glycine [extracellular] + H+ [extracellular] <-> Glycine [cytosol] + H+ [cytosol]
   Genes: 1419324_._3_._peg_._1380 or 1419324_._3_._peg_._438 or 1419324_._3_._peg_._439

4. oligopeptide-transporting ATPase, EC 3.6.3.23, 3.A.1.5.-
   H2O [cytosol] + ATP [cytosol] + L-alanylglycine [extracellular] -> ADP [cytosol] + Phosphate [cytosol] + H+ [cytosol] + L-alanylglycine [cytosol]
   Genes: (1419324_._3_._peg_._1178 or 1419324_._3_._peg_._479) or (1419324_._3_._peg_._1176 or 1419324_._3_._peg_._477) or (1419324_._3_._peg_._1177 or 1419324_._3_._peg_._480) or (1419324_._3_._peg_._1174 or 1419324_._3_._peg_._192 or 1419324_._3_._peg_._476 or 1419324_._3_._peg_._725 or 1419324_._3_._peg_._763 or 1419324_._3_._peg_._764)

5. Dipeptide transport via ABC system (ala-thr), EC 3.A.1.5.-
   H2O [cytosol] + ATP [cytosol] + ala-L-Thr-L [extracellular] -> ADP [cytosol] + Phosphate [cytosol] + H+ [cytosol] + ala-L-Thr-L [cytosol]
   Genes: (1419324_._3_._peg_._1178 or 1419324_._3_._peg_._479) or (1419324_._3_._peg_._1176 or 1419324_._3_._peg_._477) or (1419324_._3_._peg_._1177 or 1419324_._3_._peg_._480) or (1419324_._3_._peg_._1174 or 1419324_._3_._peg_._192 or 1419324_._3_._peg_._476 or 1419324_._3_._peg_._725 or 1419324_._3_._peg_._763 or 1419324_._3_._peg_._764)

6. Dipeptide transport via ABC system (ala-glu), EC 3.A.1.5.-
   H2O [cytosol] + ATP [cytosol] + ala-L-glu-L [extracellular] -> ADP [cytosol] + Phosphate [cytosol] + H+ [cytosol] + ala-L-glu-L [cytosol]
   Genes: (1419324_._3_._peg_._1178 or 1419324_._3_._peg_._479) or (1419324_._3_._peg_._1176 or 1419324_._3_._peg_._477) or (1419324_._3_._peg_._1177 or 1419324_._3_._peg_._480) or (1419324_._3_._peg_._1174 or 1419324_._3_._peg_._192 or 1419324_._3_._peg_._476 or 1419324_._3_._peg_._725 or 1419324_._3_._peg_._763 or 1419324_._3_._peg_._764)

7. Cadmium-translocating P-type ATPase, EC 3.6.3.3, 3.6.3.46, 3.A.3.-.-
   H2O [cytosol] + ATP [cytosol] + Cd2+ [cytosol] -> ADP [cytosol] + Phosphate [cytosol] + H+ [cytosol] + Cd2+ [extracellular]
   Genes: 1419324_._3_._peg_._722

8. H2Ot5
   H2O [cytosol] -> H2O [extracellular]

9. Na+/glutamate symport
   L-Glutamate [extracellular] + Na+ [extracellular] <-> L-Glutamate [cytosol] + Na+ [cytosol]
   Genes: 1419324_._3_._peg_._766

10. oligopeptide-transporting ATPase, EC 3.6.3.23, 3.A.1.5.-
   H2O [cytosol] + ATP [cytosol] + Cys-Gly [extracellular] -> ADP [cytosol] + Phosphate [cytosol] + H+ [cytosol] + Cys-Gly [cytosol]
   Genes: (1419324_._3_._peg_._1178 or 1419324_._3_._peg_._479) or (1419324_._3_._peg_._1176 or 1419324_._3_._peg_._477) or (1419324_._3_._peg_._1177 or 1419324_._3_._peg_._480) or (1419324_._3_._peg_._1174 or 1419324_._3_._peg_._192 or 1419324_._3_._peg_._476 or 1419324_._3_._peg_._725 or 1419324_._3_._peg_._763 or 1419324_._3_._peg_._764)

11. D-gluconate transport via proton symport, reversible
   H+ [extracellular] + GLCN [extracellular] <-> H+ [cytosol] + GLCN [cytosol]
   Genes: 1419324_._3_._peg_._1005

12. Ammonia transport via diffusion
   NH3 [extracellular] <-> NH3 [cytosol]
   Genes: 1419324_._3_._peg_._387

13. arginine/ornithine antiporter
   L-Arginine [extracellular] + Ornithine [cytosol] <-> L-Arginine [cytosol] + Ornithine [extracellular]
   Genes: 1419324_._3_._peg_._682

14. oligopeptide-transporting ATPase, EC 3.6.3.23, 3.A.1.5.-
   H2O [cytosol] + ATP [cytosol] + Gly-Met [extracellular] -> ADP [cytosol] + Phosphate [cytosol] + H+ [cytosol] + Gly-Met [cytosol]
   Genes: (1419324_._3_._peg_._1178 or 1419324_._3_._peg_._479) or (1419324_._3_._peg_._1176 or 1419324_._3_._peg_._477) or (1419324_._3_._peg_._1177 or 1419324_._3_._peg_._480) or (1419324_._3_._peg_._1174 or 1419324_._3_._peg_._192 or 1419324_._3_._peg_._476 or 1419324_._3_._peg_._725 or 1419324_._3_._peg_._763 or 1419324_._3_._peg_._764)

15. phosphate-transporting ATPase, EC 3.6.3.27, 3.A.1.7.-, 7.3.2.1
   H2O [cytosol] + ATP [cytosol] + Phosphate [extracellular] <-> ADP [cytosol] + 2 Phosphate [cytosol] + H+ [cytosol]
   Genes: (1419324_._3_._peg_._1009 or 1419324_._3_._peg_._1010) and (1419324_._3_._peg_._1013 or 1419324_._3_._peg_._1014) and 1419324_._3_._peg_._1011 and 1419324_._3_._peg_._1012

16. nonpolar-amino-acid-transporting ATPase, EC 3.6.3.22
   H2O [cytosol] + ATP [cytosol] + L-Methionine [extracellular] -> ADP [cytosol] + Phosphate [cytosol] + L-Methionine [cytosol] + H+ [cytosol]
   Genes: (1419324_._3_._peg_._1086 or 1419324_._3_._peg_._1158 or 1419324_._3_._peg_._382 or 1419324_._3_._peg_._920) and (1419324_._3_._peg_._1087 or 1419324_._3_._peg_._1156 or 1419324_._3_._peg_._383 or 1419324_._3_._peg_._921)

17. oligopeptide-transporting ATPase, EC 3.6.3.23, 3.A.1.5.-
   H2O [cytosol] + ATP [cytosol] + ala-L-asp-L [extracellular] -> ADP [cytosol] + Phosphate [cytosol] + H+ [cytosol] + ala-L-asp-L [cytosol]
   Genes: (1419324_._3_._peg_._1178 or 1419324_._3_._peg_._479) or (1419324_._3_._peg_._1176 or 1419324_._3_._peg_._477) or (1419324_._3_._peg_._1177 or 1419324_._3_._peg_._480) or (1419324_._3_._peg_._1174 or 1419324_._3_._peg_._192 or 1419324_._3_._peg_._476 or 1419324_._3_._peg_._725 or 1419324_._3_._peg_._763 or 1419324_._3_._peg_._764)

18. Gly-Phe ABC transporters, EC 3.A.1.5.-
   H2O [cytosol] + ATP [cytosol] + Gly-Phe [extracellular] -> ADP [cytosol] + Phosphate [cytosol] + H+ [cytosol] + Gly-Phe [cytosol]
   Genes: (1419324_._3_._peg_._1178 or 1419324_._3_._peg_._479) or (1419324_._3_._peg_._1176 or 1419324_._3_._peg_._477) or (1419324_._3_._peg_._1177 or 1419324_._3_._peg_._480) or (1419324_._3_._peg_._1174 or 1419324_._3_._peg_._192 or 1419324_._3_._peg_._476 or 1419324_._3_._peg_._725 or 1419324_._3_._peg_._763 or 1419324_._3_._peg_._764)

19. D-serine transport via proton symport, EC 2.A.3.1.-
   H+ [extracellular] + D-Serine [extracellular] <-> H+ [cytosol] + D-Serine [cytosol]
   Genes: 1419324_._3_._peg_._1380 or 1419324_._3_._peg_._438 or 1419324_._3_._peg_._439

20. SERt2, EC 2.A.42.-.-
   L-Serine [extracellular] + H+ [extracellular] <-> L-Serine [cytosol] + H+ [cytosol]
   Genes: 1419324_._3_._peg_._1380 or 1419324_._3_._peg_._438 or 1419324_._3_._peg_._439

21. D-methionine transport via ABC system, EC 7.4.2.j
   H2O [cytosol] + ATP [cytosol] + D-Methionine [extracellular] -> ADP [cytosol] + Phosphate [cytosol] + H+ [cytosol] + D-Methionine [cytosol]
   Genes: (1419324_._3_._peg_._1086 or 1419324_._3_._peg_._1158 or 1419324_._3_._peg_._382 or 1419324_._3_._peg_._920) and (1419324_._3_._peg_._1087 or 1419324_._3_._peg_._1156 or 1419324_._3_._peg_._383 or 1419324_._3_._peg_._921)

22. Butyro-betaine ABC transport
   H2O [cytosol] + ATP [cytosol] + Butyro-betaine [extracellular] -> ADP [cytosol] + Phosphate [cytosol] + H+ [cytosol] + Butyro-betaine [cytosol]
   Genes: 1419324_._3_._peg_._1163 and 1419324_._3_._peg_._1164 and 1419324_._3_._peg_._1165

23. Gly-Cys ABC transporters, EC 3.A.1.5.-
   H2O [cytosol] + ATP [cytosol] + Gly-Cys [extracellular] -> ADP [cytosol] + Phosphate [cytosol] + H+ [cytosol] + Gly-Cys [cytosol]
   Genes: (1419324_._3_._peg_._1178 or 1419324_._3_._peg_._479) or (1419324_._3_._peg_._1176 or 1419324_._3_._peg_._477) or (1419324_._3_._peg_._1177 or 1419324_._3_._peg_._480) or (1419324_._3_._peg_._1174 or 1419324_._3_._peg_._192 or 1419324_._3_._peg_._476 or 1419324_._3_._peg_._725 or 1419324_._3_._peg_._763 or 1419324_._3_._peg_._764)

24. Xanthine ion-coupled transport, EC 2.A.40.-.-
   H+ [extracellular] + XAN [extracellular] <-> H+ [cytosol] + XAN [cytosol]
   Genes: 1419324_._3_._peg_._1300

25. oligopeptide-transporting ATPase, EC 3.6.3.23, 3.A.1.5.-
   H2O [cytosol] + ATP [cytosol] + Gly-Gln [extracellular] -> ADP [cytosol] + Phosphate [cytosol] + H+ [cytosol] + Gly-Gln [cytosol]
   Genes: (1419324_._3_._peg_._1178 or 1419324_._3_._peg_._479) or (1419324_._3_._peg_._1176 or 1419324_._3_._peg_._477) or (1419324_._3_._peg_._1177 or 1419324_._3_._peg_._480) or (1419324_._3_._peg_._1174 or 1419324_._3_._peg_._192 or 1419324_._3_._peg_._476 or 1419324_._3_._peg_._725 or 1419324_._3_._peg_._763 or 1419324_._3_._peg_._764)

26. D-alanine transport via proton symport, EC 2.A.3.1.-
   H+ [extracellular] + D-Alanine [extracellular] <-> H+ [cytosol] + D-Alanine [cytosol]
   Genes: (1419324_._3_._peg_._1380 or 1419324_._3_._peg_._438 or 1419324_._3_._peg_._439) or (1419324_._3_._peg_._1380 or 1419324_._3_._peg_._438 or 1419324_._3_._peg_._439)

27. Mg2+-importing ATPase, EC 3.6.3.2, 7.2.2.m
   H2O [cytosol] + ATP [cytosol] + Mg [extracellular] -> ADP [cytosol] + Phosphate [cytosol] + H+ [cytosol] + Mg [cytosol]

28. L-lysine reversible transport via proton symport
   L-Lysine [extracellular] + H+ [extracellular] <-> L-Lysine [cytosol] + H+ [cytosol]
   Genes: 1419324_._3_._peg_._1258

29. Glycine betaine transport via ABC system, EC 3.A.1.12.-
   H2O [cytosol] + ATP [cytosol] + BET [extracellular] -> ADP [cytosol] + Phosphate [cytosol] + H+ [cytosol] + BET [cytosol]
   Genes: (1419324_._3_._peg_._1163 and 1419324_._3_._peg_._1164 and 1419324_._3_._peg_._1165) or 1419324_._3_._peg_._1163

30. Gly-Try ABC transporters, EC 3.A.1.5.-
   H2O [cytosol] + ATP [cytosol] + Gly-Tyr [extracellular] -> ADP [cytosol] + Phosphate [cytosol] + H+ [cytosol] + Gly-Tyr [cytosol]
   Genes: (1419324_._3_._peg_._1178 or 1419324_._3_._peg_._479) or (1419324_._3_._peg_._1176 or 1419324_._3_._peg_._477) or (1419324_._3_._peg_._1177 or 1419324_._3_._peg_._480) or (1419324_._3_._peg_._1174 or 1419324_._3_._peg_._192 or 1419324_._3_._peg_._476 or 1419324_._3_._peg_._725 or 1419324_._3_._peg_._763 or 1419324_._3_._peg_._764)

31. ATP phosphohydrolase (ferric-ion-transporting), EC 3.6.3.30, 7.2.2.e
   H2O [cytosol] + ATP [cytosol] + fe3 [extracellular] -> ADP [cytosol] + Phosphate [cytosol] + H+ [cytosol] + fe3 [cytosol]

32. Proton sodium antiport
   H+ [cytosol] + Na+ [extracellular] <-> H+ [extracellular] + Na+ [cytosol]
   Genes: 1419324_._3_._peg_._214 or 1419324_._3_._peg_._801 or 1419324_._3_._peg_._801

33. manganese transport in via proton symport, EC 2.A.55.-.-
   Mn2+ [extracellular] + H+ [extracellular] -> Mn2+ [cytosol] + H+ [cytosol]
   Genes: 1419324_._3_._peg_._227 or 1419324_._3_._peg_._739

34. arsenobetaine transport in via ABC system
   H2O [cytosol] + ATP [cytosol] + ARSENOBETAINE [extracellular] -> ADP [cytosol] + Phosphate [cytosol] + H+ [cytosol] + ARSENOBETAINE [cytosol]
   Genes: 1419324_._3_._peg_._1163 and 1419324_._3_._peg_._1164 and 1419324_._3_._peg_._1165

35. L-methionine S-oxide transport via ABC system
   H2O [cytosol] + ATP [cytosol] + L-Methionine S-oxide [extracellular] -> ADP [cytosol] + Phosphate [cytosol] + H+ [cytosol] + L-Methionine S-oxide [cytosol]
   Genes: (1419324_._3_._peg_._1086 or 1419324_._3_._peg_._1158 or 1419324_._3_._peg_._382 or 1419324_._3_._peg_._920) and (1419324_._3_._peg_._1087 or 1419324_._3_._peg_._1156 or 1419324_._3_._peg_._383 or 1419324_._3_._peg_._921)

36. Mercury (Hg+2) ABC transporter
   H2O [cytosol] + ATP [cytosol] + Hg2+ [cytosol] -> ADP [cytosol] + Phosphate [cytosol] + H+ [cytosol] + Hg2+ [extracellular]
   Genes: 1419324_._3_._peg_._722

37. oligopeptide-transporting ATPase, EC 3.6.3.23, 3.A.1.5.-
   H2O [cytosol] + ATP [cytosol] + Ala-Leu [extracellular] -> ADP [cytosol] + Phosphate [cytosol] + H+ [cytosol] + Ala-Leu [cytosol]
   Genes: (1419324_._3_._peg_._1178 or 1419324_._3_._peg_._479) or (1419324_._3_._peg_._1176 or 1419324_._3_._peg_._477) or (1419324_._3_._peg_._1177 or 1419324_._3_._peg_._480) or (1419324_._3_._peg_._1174 or 1419324_._3_._peg_._192 or 1419324_._3_._peg_._476 or 1419324_._3_._peg_._725 or 1419324_._3_._peg_._763 or 1419324_._3_._peg_._764)

38. oligopeptide-transporting ATPase, EC 3.6.3.23
   H2O [cytosol] + ATP [cytosol] + gly-asp-L [extracellular] -> ADP [cytosol] + Phosphate [cytosol] + H+ [cytosol] + gly-asp-L [cytosol]
   Genes: (1419324_._3_._peg_._1178 or 1419324_._3_._peg_._479) or (1419324_._3_._peg_._1176 or 1419324_._3_._peg_._477) or (1419324_._3_._peg_._1177 or 1419324_._3_._peg_._480) or (1419324_._3_._peg_._1174 or 1419324_._3_._peg_._192 or 1419324_._3_._peg_._476 or 1419324_._3_._peg_._725 or 1419324_._3_._peg_._763 or 1419324_._3_._peg_._764)

39. monosaccharide-transporting ATPase, EC 3.6.3.17
   H2O [cytosol] + ATP [cytosol] + D-Ribose [extracellular] -> ADP [cytosol] + Phosphate [cytosol] + H+ [cytosol] + D-Ribose [cytosol]
   Genes: 1419324_._3_._peg_._1006

40. Hypoxanthine ion-coupled transport
   H+ [extracellular] + HYXN [extracellular] <-> H+ [cytosol] + HYXN [cytosol]
   Genes: 1419324_._3_._peg_._434

41. Crotono-betaine ABC transport
   H2O [cytosol] + ATP [cytosol] + crotonobetaine [extracellular] -> ADP [cytosol] + Phosphate [cytosol] + H+ [cytosol] + crotonobetaine [cytosol]
   Genes: 1419324_._3_._peg_._1163 and 1419324_._3_._peg_._1164 and 1419324_._3_._peg_._1165

42. Dipeptide transport via ABC system (gly-pro-L), EC 3.A.1.5.-
   H2O [cytosol] + ATP [cytosol] + gly-pro-L [extracellular] -> ADP [cytosol] + Phosphate [cytosol] + H+ [cytosol] + gly-pro-L [cytosol]
   Genes: (1419324_._3_._peg_._1178 or 1419324_._3_._peg_._479) or (1419324_._3_._peg_._1176 or 1419324_._3_._peg_._477) or (1419324_._3_._peg_._1177 or 1419324_._3_._peg_._480) or (1419324_._3_._peg_._1174 or 1419324_._3_._peg_._192 or 1419324_._3_._peg_._476 or 1419324_._3_._peg_._725 or 1419324_._3_._peg_._763 or 1419324_._3_._peg_._764)

43. Gly-Leu ABC transporters, EC 3.A.1.5.-
   H2O [cytosol] + ATP [cytosol] + Gly-Leu [extracellular] -> ADP [cytosol] + Phosphate [cytosol] + H+ [cytosol] + Gly-Leu [cytosol]
   Genes: (1419324_._3_._peg_._1178 or 1419324_._3_._peg_._479) or (1419324_._3_._peg_._1176 or 1419324_._3_._peg_._477) or (1419324_._3_._peg_._1177 or 1419324_._3_._peg_._480) or (1419324_._3_._peg_._1174 or 1419324_._3_._peg_._192 or 1419324_._3_._peg_._476 or 1419324_._3_._peg_._725 or 1419324_._3_._peg_._763 or 1419324_._3_._peg_._764)

44. Biotin ABC transporter
   H2O [cytosol] + ATP [cytosol] + BIOT [extracellular] -> ADP [cytosol] + Phosphate [cytosol] + H+ [cytosol] + BIOT [cytosol]
   Genes: 1419324_._3_._peg_._405

45. O2 transport via diffusion
   O2 [extracellular] <-> O2 [cytosol]

46. Dipeptide transport via ABC system (gly-glu)
   H2O [cytosol] + ATP [cytosol] + gly-glu-L [extracellular] -> ADP [cytosol] + Phosphate [cytosol] + H+ [cytosol] + gly-glu-L [cytosol]
   Genes: (1419324_._3_._peg_._1178 or 1419324_._3_._peg_._479) or (1419324_._3_._peg_._1176 or 1419324_._3_._peg_._477) or (1419324_._3_._peg_._1177 or 1419324_._3_._peg_._480) or (1419324_._3_._peg_._1174 or 1419324_._3_._peg_._192 or 1419324_._3_._peg_._476 or 1419324_._3_._peg_._725 or 1419324_._3_._peg_._763 or 1419324_._3_._peg_._764)

47. oligopeptide-transporting ATPase, EC 3.6.3.23, 3.A.1.5.-
   H2O [cytosol] + ATP [cytosol] + Ala-Gln [extracellular] -> ADP [cytosol] + Phosphate [cytosol] + H+ [cytosol] + Ala-Gln [cytosol]
   Genes: (1419324_._3_._peg_._1178 or 1419324_._3_._peg_._479) or (1419324_._3_._peg_._1176 or 1419324_._3_._peg_._477) or (1419324_._3_._peg_._1177 or 1419324_._3_._peg_._480) or (1419324_._3_._peg_._1174 or 1419324_._3_._peg_._192 or 1419324_._3_._peg_._476 or 1419324_._3_._peg_._725 or 1419324_._3_._peg_._763 or 1419324_._3_._peg_._764)

48. Uracil permease, EC 2.A.40.-.-
   H+ [extracellular] + Uracil [extracellular] <-> H+ [cytosol] + Uracil [cytosol]
   Genes: 1419324_._3_._peg_._313

49. Dipeptide transport via ABC system (met-ala), EC 3.A.1.5.-
   H2O [cytosol] + ATP [cytosol] + met-L-ala-L [extracellular] -> ADP [cytosol] + Phosphate [cytosol] + H+ [cytosol] + met-L-ala-L [cytosol]
   Genes: (1419324_._3_._peg_._1178 or 1419324_._3_._peg_._479) or (1419324_._3_._peg_._1176 or 1419324_._3_._peg_._477) or (1419324_._3_._peg_._1177 or 1419324_._3_._peg_._480) or (1419324_._3_._peg_._1174 or 1419324_._3_._peg_._192 or 1419324_._3_._peg_._476 or 1419324_._3_._peg_._725 or 1419324_._3_._peg_._763 or 1419324_._3_._peg_._764)

50. Dipeptide transport via ABC system (gly-asn), EC 3.A.1.5.-
   H2O [cytosol] + ATP [cytosol] + gly-asn-L [extracellular] -> ADP [cytosol] + Phosphate [cytosol] + H+ [cytosol] + gly-asn-L [cytosol]
   Genes: (1419324_._3_._peg_._1178 or 1419324_._3_._peg_._479) or (1419324_._3_._peg_._1176 or 1419324_._3_._peg_._477) or (1419324_._3_._peg_._1177 or 1419324_._3_._peg_._480) or (1419324_._3_._peg_._1174 or 1419324_._3_._peg_._192 or 1419324_._3_._peg_._476 or 1419324_._3_._peg_._725 or 1419324_._3_._peg_._763 or 1419324_._3_._peg_._764)

51. Potassium uptake, EC 1.A.1.-.-
   K+ [extracellular] <-> K+ [cytosol]
   Genes: 1419324_._3_._peg_._1052

52. oligopeptide-transporting ATPase, EC 3.6.3.23, 3.A.1.5.-
   H2O [cytosol] + ATP [cytosol] + Ala-His [extracellular] -> ADP [cytosol] + Phosphate [cytosol] + H+ [cytosol] + Ala-His [cytosol]
   Genes: (1419324_._3_._peg_._1178 or 1419324_._3_._peg_._479) or (1419324_._3_._peg_._1176 or 1419324_._3_._peg_._477) or (1419324_._3_._peg_._1177 or 1419324_._3_._peg_._480) or (1419324_._3_._peg_._1174 or 1419324_._3_._peg_._192 or 1419324_._3_._peg_._476 or 1419324_._3_._peg_._725 or 1419324_._3_._peg_._763 or 1419324_._3_._peg_._764)

53. thiamine transport via ABC system, EC 7.6.2.p
   H2O [cytosol] + ATP [cytosol] + Thiamin [extracellular] -> ADP [cytosol] + Phosphate [cytosol] + H+ [cytosol] + Thiamin [cytosol]
   Genes: 1419324_._3_._peg_._1295

54. CO2 transporter via diffusion
   CO2 [extracellular] <-> CO2 [cytosol]

55. Dephospho-CoA transporter
   2 H+ [extracellular] + Dephospho-CoA [extracellular] -> 2 H+ [cytosol] + Dephospho-CoA [cytosol]

56. chlorideion transport out via diffusion
   Cl- [extracellular] -> Cl- [cytosol]

57. GMP transport via proton symport
   H+ [extracellular] + GMP [extracellular] -> H+ [cytosol] + GMP [cytosol]

58. ZN2t4
   Zn2+ [extracellular] + H+ [cytosol] + K+ [cytosol] -> Zn2+ [cytosol] + H+ [extracellular] + K+ [extracellular]

59. calcium transport in/out via proton antiporter, EC 2.A.19.-.-
   Ca2+ [extracellular] + H+ [cytosol] -> Ca2+ [cytosol] + H+ [extracellular]

60. Menaquinone transport
   Menaquinone 7 [extracellular] -> Menaquinone 7 [cytosol]

61. Dextrin transport in via proton symport
   H+ [extracellular] + Dextrin [extracellular] -> H+ [cytosol] + Dextrin [cytosol]

62. Branched chain amino acid:H+ symporter (Isoleucine)
   H+ [extracellular] + L-Isoleucine [extracellular] -> H+ [cytosol] + L-Isoleucine [cytosol]

63. folate transport via proton simport
   H+ [extracellular] + Folate [extracellular] -> H+ [cytosol] + Folate [cytosol]

64. Cobinamide transport via ABC system, EC 7.6.2.g
   H2O [cytosol] + ATP [cytosol] + Cobinamide [extracellular] -> ADP [cytosol] + Phosphate [cytosol] + H+ [cytosol] + Cobinamide [cytosol]

65. Octadecanoate transport via proton symport
   H+ [extracellular] + ocdca [extracellular] -> H+ [cytosol] + ocdca [cytosol]

66. L-valine transport in via proton symport
   H+ [extracellular] + L-Valine [extracellular] -> H+ [cytosol] + L-Valine [cytosol]

67. 4-Hydroxybenzoate transport via proton symport
   H+ [extracellular] + 4-Hydroxybenzoate [extracellular] -> H+ [cytosol] + 4-Hydroxybenzoate [cytosol]

68. sulfate transport in via proton symport, EC 2.A.53.-.-
   Sulfate [extracellular] + H+ [extracellular] -> Sulfate [cytosol] + H+ [cytosol]

69. cobalt transport in/out via permease (no H+)
   Co2+ [extracellular] -> Co2+ [cytosol]

70. spermidine transport via ABC system, EC 3.6.3.31
   H2O [cytosol] + ATP [cytosol] + Spermidine [extracellular] -> ADP [cytosol] + Phosphate [cytosol] + H+ [cytosol] + Spermidine [cytosol]

71. riboflavin transport in via proton symport
   H+ [extracellular] + Riboflavin [extracellular] -> H+ [cytosol] + Riboflavin [cytosol]

72. Dinucleoside transport (dGTP)
   dGTP [extracellular] -> dGTP [cytosol]

73. CoA transporter
   CoA [extracellular] -> CoA [cytosol]

74. L-tryptophan transport in via proton symport, EC 2.A.3.1.-
   L-Tryptophan [extracellular] + H+ [extracellular] -> L-Tryptophan [cytosol] + H+ [cytosol]

75. NADH dehydrogenase (demethylmenaquinone-8 & 2.8 protons), EC 1.6.5.3
   NAD [cytosol] + 2.8 H+ [extracellular] + 2-Demethylmenaquinol 8 [cytosol] -> NADH [cytosol] + 3.8 H+ [cytosol] + 2-Demethylmenaquinone 8 [cytosol]

76. NADP transporter
   NADP [extracellular] -> NADP [cytosol]

77. Heme transport via ABC system
   H2O [cytosol] + ATP [cytosol] + Heme [extracellular] -> ADP [cytosol] + Phosphate [cytosol] + Heme [cytosol] + H+ [cytosol]

78. Copper transport via ABC system
   H2O [cytosol] + ATP [cytosol] + Cu2+ [extracellular] -> ADP [cytosol] + Phosphate [cytosol] + Cu2+ [cytosol] + H+ [cytosol]
   Genes: 1419324_._3_._peg_._722

79. Copper-transporting ATPase, EC 3.6.3.-, 3.6.3.4, 3.A.3.-.-
   H2O [cytosol] + ATP [cytosol] + Cu2+ [cytosol] -> ADP [cytosol] + Phosphate [cytosol] + Cu2+ [extracellular] + H+ [cytosol]
   Genes: 1419324_._3_._peg_._722